Pathway: Lipopolysaccharide biosynthesis - Dokdonia sp. MED134
KEGG pathway dok00540
Organism: Dokdonia sp. MED134 (Prokaryotes > Bacteria > Bacteroidota > Dokdonia)
Genes are placed on KEGG's reference pathway by orthology. The organism may not use every step.
Class: Metabolism > Glycan biosynthesis and metabolism

Lipopolysaccharide (LPS) is the major component of the outer membrane of Gram-negative bacteria consisting of three domains: a hydrophobic anchor called lipid A, a non-repeating core oligosaccharide (OS) and a repetitive glycan polymer called O-antigen or O-polysaccharide (O-PS). The enzymes for the biosynthesis of lipid A are well conserved among Gram-negative bacterial species. The core OS connecting lipid A with O-antigen is divided into inner and outer parts. Five core types, K-12 and R1-R4, are identified in Escherichia coli, with the common inner part composed of Kdo (ketodeoxyoctulosonic acid) and Hep (heptose) residues and the outer part made of various sugar residues. O-antigen is the most variable part used for serotyping of pathogenic Escherichia coli, where about 170 types are known. All three domains are involved in toxicity, pathogenicity, antimicrobial resistance and other activities.

## KDO2-lipid A biosynthesis, Raetz pathway, LpxL-LpxM type (module M00060, partly present)
Step 1: UDP-N-acetyl-alpha-D-glucosamine => UDP-3-O-(3-hydroxytetradecanoyl)-N-acetylglucosamine. (3R)-3-Hydroxytetradecanoyl-[acyl-carrier protein] + UDP-N-acetyl-alpha-D-glucosamine <=> Acyl-carrier protein + UDP-3-O-(3-hydroxytetradecanoyl)-N-acetylglucosamine (R04567, EC 2.3.1.129). Catalysed by UDP-N-acetylglucosamine acyltransferase: lpxA (MED134_04819).
Step 2: UDP-3-O-(3-hydroxytetradecanoyl)-N-acetylglucosamine => UDP-3-O-(3-hydroxytetradecanoyl)-D-glucosamine. UDP-3-O-(3-hydroxytetradecanoyl)-N-acetylglucosamine + H2O <=> UDP-3-O-(3-hydroxytetradecanoyl)-D-glucosamine + Acetate (R04587, EC 3.5.1.108). Catalysed by UDP-3-O-[3-hydroxymyristoyl] N-acetylglucosamine deacetylase / 3-hydroxyacyl-[acyl-carrier-protein] dehydratase: lpxC (MED134_04814).
Step 3: UDP-3-O-(3-hydroxytetradecanoyl)-D-glucosamine => UDP-2,3-bis(3-hydroxytetradecanoyl)glucosamine. UDP-3-O-(3-hydroxytetradecanoyl)-D-glucosamine + (3R)-3-Hydroxytetradecanoyl-[acyl-carrier protein] <=> UDP-2,3-bis(3-hydroxytetradecanoyl)glucosamine + Acyl-carrier protein (R04550, EC 2.3.1.191). Catalysed by UDP-3-O-[3-hydroxymyristoyl] glucosamine N-acyltransferase: lpxD3 (MED134_04809), lpxD1 (MED134_04829).
Step 4: UDP-2,3-bis(3-hydroxytetradecanoyl)glucosamine => Lipid X. UDP-2,3-bis(3-hydroxytetradecanoyl)glucosamine + H2O <=> UMP + Lipid X (R04549, EC 3.6.1.54). Catalysed by UDP-2,3-diacylglucosamine hydrolase: MED134_08946.
Step 5: UDP-2,3-bis(3-hydroxytetradecanoyl)glucosamine + Lipid X => Lipid A disaccharide. UDP-2,3-bis(3-hydroxytetradecanoyl)glucosamine + Lipid X <=> UDP + Lipid A disaccharide (R04606, EC 2.4.1.182). Catalysed by lipid-A-disaccharide synthase: lpxB (MED134_00885).
Step 6: Lipid A disaccharide => 2,3,2'3'-Tetrakis(3-hydroxytetradecanoyl)-D-glucosaminyl-1,6-beta-D-glucosamine 1,4'-bisphosphate. ATP + Lipid A disaccharide <=> ADP + 2,3,2'3'-Tetrakis(3-hydroxytetradecanoyl)-D-glucosaminyl-1,6-beta-D-glucosamine 1,4'-bisphosphate (R04657, EC 2.7.1.130). Catalysed by tetraacyldisaccharide 4'-kinase: lpxK (MED134_01395).
Step 7: 2,3,2'3'-Tetrakis(3-hydroxytetradecanoyl)-D-glucosaminyl-1,6-beta-D-glucosamine 1,4'-bisphosphate => 3-Deoxy-D-manno-octulosonyl-lipid IV(A). 2,3,2'3'-Tetrakis(3-hydroxytetradecanoyl)-D-glucosaminyl-1,6-beta-D-glucosamine 1,4'-bisphosphate + CMP-3-deoxy-D-manno-octulosonate <=> 3-Deoxy-D-manno-octulosonyl-lipid IV(A) + CMP (R04658, EC 2.4.99.12). Catalysed by 3-deoxy-D-manno-octulosonic-acid transferase: kdtA (MED134_00030).
Step 8: 3-Deoxy-D-manno-octulosonyl-lipid IV(A) => KDO2-lipid IVA. 3-Deoxy-D-manno-octulosonyl-lipid IV(A) + CMP-3-deoxy-D-manno-octulosonate <=> KDO2-lipid IVA + CMP (R05074, EC 2.4.99.13). Catalysed by 3-deoxy-D-manno-octulosonic-acid transferase: kdtA.
Step 9: KDO2-lipid IVA => Lauroyl-KDO2-lipid IV(A). Dodecanoyl-[acyl-carrier protein] + KDO2-lipid IVA <=> Lauroyl-KDO2-lipid IV(A) + Acyl-carrier protein (R05146, EC 2.3.1.241). Catalysed by Kdo2-lipid IVA lauroyltransferase/acyltransferase: MED134_06154.
Step 10: Lauroyl-KDO2-lipid IV(A) => KDO2-lipid A. Reaction R05075. No gene is listed for this step.

## Further reactions
* 4'-Dephosphorylated 1-PEtN-KDO-lipid A => H. pylori KDO-lipid A. 4'-Dephosphorylated 1-PEtN-KDO-lipid A + H2O <=> H. pylori KDO-lipid A + (R)-3-(Tetradecanoyloxy)hexadecanoic acid (R12204, EC 3.1.1.-). Catalysed by lipid A 3-O-deacylase: MED134_01170.
* KDO2-lipid A => 3'-O-Deacylated KDO2-lipid A. KDO2-lipid A + H2O <=> 3'-O-Deacylated KDO2-lipid A + (R)-3-(Tetradecanoyloxy)tetradecanoic acid (R12196, EC 3.1.1.-). Catalysed by lipid A 3-O-deacylase: MED134_01170.
* Octadecanoyl-[acyl-carrier protein] + H. pylori KDO2-lipid IVA <=> Stearoyl-KDO2-lipid IVA + Acyl-carrier protein (R12193, EC 2.3.1.-). Catalysed by Kdo2-lipid IVA lauroyltransferase/acyltransferase: MED134_06154.
* 3-Deoxy-D-manno-octulosonyl-lipid IV(A) + CMP-3-deoxy-D-manno-octulosonate <=> Di[3-deoxy-D-manno-octulosonyl]-lipid IV(A) + CMP (R06285, EC 2.4.99.13). Catalysed by 3-deoxy-D-manno-octulosonic-acid transferase: kdtA.
